One subsystem of Lactobacillus crispatus EM-LC1 (Tjmoutinho/Lactobacillus), a genome-scale metabolic model of Lactobacillus crispatus: 4 reactions and 2 genes.
The model file names no subsystems; reactions are grouped by the subsystem or pathway that their identifiers have in BiGG, VMH, KEGG or MetaCyc, so a group may be only a fragment of its pathway.

1. Palmitoyl-CoA:retinol O-acyltransferase, EC 2.3.1.76
   Palmitoyl-CoA + Retinol ⇌ CoA + Retinol palmitate  (cytosol)
   Genes: 1328863_._3_._peg_._552

2. Acyl-CoA:retinol O-acyltransferase, EC 2.3.1.76
   Retinol + Acyl-CoA ⇌ CoA + H+ + Retinyl ester  (cytosol)
   Genes: 1328863_._3_._peg_._552

3. Retinol:NAD+ oxidoreductase, EC 1.1.1.1, 1.1.1.105
   NAD + Retinol ⇌ NADH + H+ + Retinal  (cytosol)
   Genes: 1328863_._3_._peg_._254

4. Palmitoyl-CoA:retinol O-acyltransferase, EC 2.3.1.76
   Palmitoyl-CoA + 11-cis-Retinol ⇌ CoA + 11-cis-Retinyl palmitate  (cytosol)
   Genes: 1328863_._3_._peg_._552

Genes: 1328863_._3_._peg_._552, 1328863_._3_._peg_._254

Subsystem: Retinol metabolism